A KEGG organism pathway
Organism: Ceratina calcarata (carpenter bee) (Eukaryotes > Animals > Insects > Hymenoptera) (part 2 of 9)
Projected from a reference pathway through KEGG orthologs, so not all of it need apply to this organism.

[Reaction sequence 6]
3) 6-Phospho-D-gluconate <=> D-Ribulose 5-phosphate. 6-Phospho-D-gluconate + NADP+ <=> D-Ribulose 5-phosphate + CO2 + NADPH + H+ (R01528, EC 1.1.1.44). Catalysed by 6-phosphogluconate dehydrogenase: Pgd (108622158). Alternatively: 6-Phospho-D-gluconate + NAD+ <=> D-Ribulose 5-phosphate + CO2 + NADH + H+ (R10221, EC 1.1.1.343). Catalysed by 6-phosphogluconate dehydrogenase: Pgd.
4) D-Ribulose 5-phosphate <=> D-Xylulose 5-phosphate (R01529, EC 5.1.3.1). Catalysed by ribulose-phosphate 3-epimerase: Rpe (108627288).
5) From the product of step 3: D-Ribulose 5-phosphate <=> D-Ribose 5-phosphate. D-Ribose 5-phosphate <=> D-Ribulose 5-phosphate (R01056, EC 5.3.1.6). Catalysed by ribose 5-phosphate isomerase A: Rpi (108630569).
6) D-Ribose 5-phosphate + D-Xylulose 5-phosphate <=> Sedoheptulose 7-phosphate + D-Glyceraldehyde 3-phosphate. Sedoheptulose 7-phosphate + D-Glyceraldehyde 3-phosphate <=> D-Ribose 5-phosphate + D-Xylulose 5-phosphate (R01641, EC 2.2.1.1). Catalysed by transketolase: 108624465.
7) Sedoheptulose 7-phosphate + D-Glyceraldehyde 3-phosphate <=> D-Erythrose 4-phosphate + D-Fructose 6-phosphate (R08575, EC 2.2.1.2). Catalysed by transaldolase: Taldo (108622433).
8) D-Erythrose 4-phosphate + D-Xylulose 5-phosphate <=> D-Fructose 6-phosphate + D-Glyceraldehyde 3-phosphate. D-Fructose 6-phosphate + D-Glyceraldehyde 3-phosphate <=> D-Erythrose 4-phosphate + D-Xylulose 5-phosphate (R01067, EC 2.2.1.1). Catalysed by transketolase: 108624465.
9) D-Fructose 6-phosphate <=> alpha-D-Glucose 6-phosphate. alpha-D-Glucose 6-phosphate <=> D-Fructose 6-phosphate (R13199, EC 5.3.1.9). Catalysed by glucose-6-phosphate isomerase: 108623794.
10) alpha-D-Glucose 6-phosphate <=> beta-D-Glucose 6-phosphate (R02739, EC 5.1.3.15, 5.3.1.9). Catalysed by glucose-6-phosphate 1-epimerase: 108623141, 108623250; glucose-6-phosphate isomerase: 108623794.

[Reaction sequence 7]
1) alpha-D-Glucose <=> alpha-D-Glucose 6-phosphate. ATP + alpha-D-Glucose <=> ADP + alpha-D-Glucose 6-phosphate (R01786, EC 2.7.1.1). Catalysed by hexokinase: Hex-A (108623823), 108625923. Alternatively: alpha-D-Glucose + ADP <=> alpha-D-Glucose 6-phosphate + AMP (R09085, EC 2.7.1.147). Catalysed by ADP-dependent glucokinase: 108623529.
2) alpha-D-Glucose 6-phosphate <=> D-Fructose 6-phosphate. Reaction R13199 (108623794), as in step 9 of reaction sequence 6.
3) D-Fructose 6-phosphate <=> D-Fructose 1,6-bisphosphate. ATP + D-Fructose 6-phosphate <=> ADP + D-Fructose 1,6-bisphosphate (R00756, EC 2.7.1.11). Catalysed by 6-phosphofructokinase 1: Pfk (108632079).
4) D-Fructose 1,6-bisphosphate <=> Glycerone phosphate + D-Glyceraldehyde 3-phosphate (R01068, EC 4.1.2.13). Catalysed by fructose-bisphosphate aldolase, class I: 108628183, Ald1 (108631501), 108631502.
5) Glycerone phosphate <=> D-Glyceraldehyde 3-phosphate. D-Glyceraldehyde 3-phosphate <=> Glycerone phosphate (R01015, EC 5.3.1.1). Catalysed by triosephosphate isomerase (TIM): Tpi (108631334).
6) D-Glyceraldehyde 3-phosphate <=> 3-Phospho-D-glyceroyl phosphate. D-Glyceraldehyde 3-phosphate + Orthophosphate + NAD+ <=> 3-Phospho-D-glyceroyl phosphate + NADH + H+ (R01061, EC 1.2.1.12). Catalysed by glyceraldehyde 3-phosphate dehydrogenase (phosphorylating): 108622892, 108622933.
7) 3-Phospho-D-glyceroyl phosphate <=> 3-Phospho-D-glycerate. ATP + 3-Phospho-D-glycerate <=> ADP + 3-Phospho-D-glyceroyl phosphate (R01512, EC 2.7.2.3). Catalysed by phosphoglycerate kinase: Pgk (108627123).
8) 3-Phospho-D-glycerate <=> 2-Phospho-D-glycerate. 2-Phospho-D-glycerate <=> 3-Phospho-D-glycerate (R01518, EC 5.4.2.11). Catalysed by 2,3-bisphosphoglycerate-dependent phosphoglycerate mutase: Pglym78 (108623897).
9) 2-Phospho-D-glycerate <=> Phosphoenolpyruvate. 2-Phospho-D-glycerate <=> Phosphoenolpyruvate + H2O (R00658, EC 4.2.1.11). Catalysed by enolase 1/2/3: 108622033, Eno (108624177).
10) Phosphoenolpyruvate <=> Pyruvate. ATP + Pyruvate <=> ADP + Phosphoenolpyruvate (R00200, EC 2.7.1.40). Catalysed by pyruvate kinase: 108633052, 108633053.

[Reaction sequence 8 (genes listed for only part of it)]
1) 5-Phospho-alpha-D-ribose 1-diphosphate + L-Glutamine <=> 5-Phosphoribosylamine. 5-Phosphoribosylamine + Diphosphate + L-Glutamate <=> L-Glutamine + 5-Phospho-alpha-D-ribose 1-diphosphate + H2O (R01072, EC 2.4.2.14). Catalysed by amidophosphoribosyltransferase: 108629226.
2) 5-Phosphoribosylamine <=> 5'-Phosphoribosylglycinamide. ATP + 5-Phosphoribosylamine + Glycine <=> ADP + Orthophosphate + 5'-Phosphoribosylglycinamide (R04144, EC 6.3.4.13). Catalysed by phosphoribosylamine--glycine ligase / phosphoribosylglycinamide formyltransferase / phosphoribosylformylglycinamidine cyclo-ligase: Gart (108628546).
3) 5'-Phosphoribosylglycinamide <=> 5'-Phosphoribosyl-N-formylglycinamide. 10-Formyltetrahydrofolate + 5'-Phosphoribosylglycinamide <=> Tetrahydrofolate + 5'-Phosphoribosyl-N-formylglycinamide (R04325, EC 2.1.2.2). Catalysed by phosphoribosylamine--glycine ligase / phosphoribosylglycinamide formyltransferase / phosphoribosylformylglycinamidine cyclo-ligase: Gart.
4) 5'-Phosphoribosyl-N-formylglycinamide <=> 2-(Formamido)-N1-(5'-phosphoribosyl)acetamidine. ATP + 5'-Phosphoribosyl-N-formylglycinamide + L-Glutamine + H2O <=> ADP + Orthophosphate + 2-(Formamido)-N1-(5'-phosphoribosyl)acetamidine + L-Glutamate (R04463, EC 6.3.5.3). Catalysed by phosphoribosylformylglycinamidine synthase: Pfas (108629030).
5) 2-(Formamido)-N1-(5'-phosphoribosyl)acetamidine <=> Aminoimidazole ribotide. ATP + 2-(Formamido)-N1-(5'-phosphoribosyl)acetamidine <=> ADP + Orthophosphate + Aminoimidazole ribotide (R04208, EC 6.3.3.1). Catalysed by phosphoribosylamine--glycine ligase / phosphoribosylglycinamide formyltransferase / phosphoribosylformylglycinamidine cyclo-ligase: Gart.
6) Aminoimidazole ribotide <=> 5-Carboxyamino-1-(5-phospho-D-ribosyl)imidazole. Reaction R07404. No gene is listed for this step.
7) 5-Carboxyamino-1-(5-phospho-D-ribosyl)imidazole <=> 1-(5-Phospho-D-ribosyl)-5-amino-4-imidazolecarboxylate. Reaction R07405. No gene is listed for this step.
  Alternative to steps 6-7: Aminoimidazole ribotide <=> 1-(5-Phospho-D-ribosyl)-5-amino-4-imidazolecarboxylate. 1-(5-Phospho-D-ribosyl)-5-amino-4-imidazolecarboxylate <=> Aminoimidazole ribotide + CO2 (R04209, EC 4.1.1.21). Catalysed by phosphoribosylaminoimidazole carboxylase / phosphoribosylaminoimidazole-succinocarboxamide synthase: Paics (108629228).
8) 1-(5-Phospho-D-ribosyl)-5-amino-4-imidazolecarboxylate <=> 1-(5'-Phosphoribosyl)-5-amino-4-(N-succinocarboxamide)-imidazole. ATP + 1-(5-Phospho-D-ribosyl)-5-amino-4-imidazolecarboxylate + L-Aspartate <=> ADP + Orthophosphate + 1-(5'-Phosphoribosyl)-5-amino-4-(N-succinocarboxamide)-imidazole (R04591, EC 6.3.2.6). Catalysed by phosphoribosylaminoimidazole carboxylase / phosphoribosylaminoimidazole-succinocarboxamide synthase: Paics.
9) 1-(5'-Phosphoribosyl)-5-amino-4-(N-succinocarboxamide)-imidazole <=> 1-(5'-Phosphoribosyl)-5-amino-4-imidazolecarboxamide. 1-(5'-Phosphoribosyl)-5-amino-4-(N-succinocarboxamide)-imidazole <=> Fumarate + 1-(5'-Phosphoribosyl)-5-amino-4-imidazolecarboxamide (R04559, EC 4.3.2.2). Catalysed by adenylosuccinate lyase: Adsl (108626148).
10) 1-(5'-Phosphoribosyl)-5-amino-4-imidazolecarboxamide <=> 1-(5'-Phosphoribosyl)-5-formamido-4-imidazolecarboxamide. 10-Formyltetrahydrofolate + 1-(5'-Phosphoribosyl)-5-amino-4-imidazolecarboxamide <=> Tetrahydrofolate + 1-(5'-Phosphoribosyl)-5-formamido-4-imidazolecarboxamide (R04560, EC 2.1.2.3). Catalysed by phosphoribosylaminoimidazolecarboxamide formyltransferase / IMP cyclohydrolase: 108631840.
11) 1-(5'-Phosphoribosyl)-5-formamido-4-imidazolecarboxamide <=> IMP. IMP + H2O <=> 1-(5'-Phosphoribosyl)-5-formamido-4-imidazolecarboxamide (R01127, EC 3.5.4.10). Catalysed by phosphoribosylaminoimidazolecarboxamide formyltransferase / IMP cyclohydrolase: 108631840.

[Reaction sequence 9]
1) L-Leucine <=> 4-Methyl-2-oxopentanoate. L-Leucine + 2-Oxoglutarate <=> 4-Methyl-2-oxopentanoate + L-Glutamate (R01090, EC 2.6.1.42). Catalysed by branched-chain amino acid aminotransferase: Bcat (108631561).
2) 4-Methyl-2-oxopentanoate + Enzyme N6-(lipoyl)lysine => [Dihydrolipoyllysine-residue (2-methylpropanoyl)transferase] S-(3-methylbutanoyl)dihydrolipoyllysine. 4-Methyl-2-oxopentanoate + Thiamin diphosphate <=> 3-Methyl-1-hydroxybutyl-ThPP + CO2 (R07601, EC 1.2.4.4). Catalysed by 2-oxoisovalerate dehydrogenase E1 component subunit alpha: BckdhA (108624648); 2-oxoisovalerate dehydrogenase E1 component subunit beta: BckdhB (108632813). Then: 3-Methyl-1-hydroxybutyl-ThPP + Enzyme N6-(lipoyl)lysine <=> [Dihydrolipoyllysine-residue (2-methylpropanoyl)transferase] S-(3-methylbutanoyl)dihydrolipoyllysine + Thiamin diphosphate (R07602, EC 1.2.4.4). Catalysed by 2-oxoisovalerate dehydrogenase E1 component subunit alpha: BckdhA; 2-oxoisovalerate dehydrogenase E1 component subunit beta: BckdhB.
3) [Dihydrolipoyllysine-residue (2-methylpropanoyl)transferase] S-(3-methylbutanoyl)dihydrolipoyllysine <=> 3-Methylbutanoyl-CoA + Enzyme N6-(dihydrolipoyl)lysine. 3-Methylbutanoyl-CoA + Enzyme N6-(dihydrolipoyl)lysine <=> CoA + [Dihydrolipoyllysine-residue (2-methylpropanoyl)transferase] S-(3-methylbutanoyl)dihydrolipoyllysine (R04097, EC 2.3.1.168). Catalysed by 2-oxoisovalerate dehydrogenase E2 component (dihydrolipoyl transacylase): Dbct (108623031).
4) Enzyme N6-(dihydrolipoyl)lysine <=> Enzyme N6-(lipoyl)lysine. Reaction R07618 (108630908), as in step 6 of reaction sequence 5.
5) From the product of step 3: 3-Methylbutanoyl-CoA <=> 3-Methylcrotonyl-CoA. 3-Methylbutanoyl-CoA + FAD <=> 3-Methylcrotonyl-CoA + FADH2 (R04095, EC 1.3.8.4, 1.3.8.7). Catalysed by acyl-CoA dehydrogenase: Mcad; isovaleryl-CoA dehydrogenase: 108626207.
6) 3-Methylcrotonyl-CoA <=> 3-Methylglutaconyl-CoA. ATP + 3-Methylcrotonyl-CoA + HCO3- <=> ADP + Orthophosphate + 3-Methylglutaconyl-CoA (R04138, EC 6.4.1.4). Catalysed by 3-methylcrotonyl-CoA carboxylase alpha subunit: Mccc1 (108622357); 3-methylcrotonyl-CoA carboxylase beta subunit: Mccc2 (108627906).
7) 3-Methylglutaconyl-CoA <=> (S)-3-Hydroxy-3-methylglutaryl-CoA. (S)-3-Hydroxy-3-methylglutaryl-CoA <=> 3-Methylglutaconyl-CoA + H2O (R02085, EC 4.2.1.18). Catalysed by methylglutaconyl-CoA hydratase: 108625089.
8) (S)-3-Hydroxy-3-methylglutaryl-CoA <=> Acetoacetate. (S)-3-Hydroxy-3-methylglutaryl-CoA <=> Acetyl-CoA + Acetoacetate (R01360, EC 4.1.3.4). Catalysed by hydroxymethylglutaryl-CoA lyase: Hmgcl (108630848).

[Reaction sequence 10]
1) Oxaloacetate <=> Phosphoenolpyruvate. GTP + Oxaloacetate <=> GDP + Phosphoenolpyruvate + CO2 (R00431, EC 4.1.1.32). Catalysed by phosphoenolpyruvate carboxykinase (GTP): 108625277. Alternatively: ITP + Oxaloacetate <=> IDP + Phosphoenolpyruvate + CO2 (R00726, EC 4.1.1.32). Catalysed by phosphoenolpyruvate carboxykinase (GTP): 108625277.
2) Phosphoenolpyruvate <=> 2-Phospho-D-glycerate. Reaction R00658 (108622033, Eno), as in step 9 of reaction sequence 7.
3) 2-Phospho-D-glycerate <=> 3-Phospho-D-glycerate. Reaction R01518 (Pglym78), as in step 8 of reaction sequence 7.
4) 3-Phospho-D-glycerate <=> 3-Phospho-D-glyceroyl phosphate. Reaction R01512 (Pgk), as in step 7 of reaction sequence 7.
5) 3-Phospho-D-glyceroyl phosphate <=> D-Glyceraldehyde 3-phosphate. Reaction R01061 (108622892, 108622933), as in step 6 of reaction sequence 7.
6) D-Glyceraldehyde 3-phosphate <=> Glycerone phosphate. Reaction R01015 (Tpi), as in step 5 of reaction sequence 7.
7) Glycerone phosphate + D-Glyceraldehyde 3-phosphate <=> D-Fructose 1,6-bisphosphate. Reaction R01068 (108628183, Ald1, 108631502), as in step 4 of reaction sequence 7.
8) D-Fructose 1,6-bisphosphate <=> D-Fructose 6-phosphate. D-Fructose 1,6-bisphosphate + H2O <=> D-Fructose 6-phosphate + Orthophosphate (R00762, EC 3.1.3.11). Catalysed by fructose-1,6-bisphosphatase I: fbp (108628329).

[Reaction sequence 11]
1) UDP-glucose <=> UDP-glucuronate. UDP-glucose + H2O + 2 NAD+ <=> UDP-glucuronate + 2 NADH + 2 H+ (R00286, EC 1.1.1.22). Catalysed by UDPglucose 6-dehydrogenase: sgl (108632597).
2) UDP-glucuronate <=> beta-D-Glucuronoside. UDP-glucuronate + ROH <=> UDP + beta-D-Glucuronoside (R01383, EC 2.4.1.17). Catalysed by glucuronosyltransferase: 108621938, 108622329, 108623381, 108623565, 108623566, 108625791, 108628453, 108628665, 108628681, 108628867.
3) beta-D-Glucuronoside <=> D-Glucuronate. H2O + beta-D-Glucuronoside <=> D-Glucuronate + Alcohol (R01478, EC 3.2.1.31). Catalysed by beta-glucuronidase: 108628179.
4) D-Glucuronate <=> L-Gulonate. L-Gulonate + NADP+ <=> D-Glucuronate + NADPH + H+ (R01481, EC 1.1.1.2). Catalysed by alcohol dehydrogenase (NADP+): 108628373, 108631884.
5) L-Gulonate <=> 3-Dehydro-L-gulonate. L-Gulonate + NAD+ <=> 3-Dehydro-L-gulonate + NADH + H+ (R02640, EC 1.1.1.45). Catalysed by L-gulonate 3-dehydrogenase: 108626681, Had1 (108629961).
6) 3-Dehydro-L-gulonate <=> L-Xylulose. 3-Dehydro-L-gulonate <=> L-Xylulose + CO2 (R01905, EC 4.1.1.34). Catalysed by dehydro-L-gulonate decarboxylase: 108630981.
7) L-Xylulose <=> Xylitol. Xylitol + NADP+ <=> L-Xylulose + NADPH + H+ (R01904, EC 1.1.1.10). Catalysed by L-xylulose reductase: 108629443.
8) Xylitol <=> D-Xylulose. Xylitol + NAD+ <=> D-Xylulose + NADH + H+ (R01896, EC 1.1.1.14). Catalysed by L-iditol 2-dehydrogenase: 108631666.
9) D-Xylulose <=> D-Xylulose 5-phosphate. ATP + D-Xylulose <=> ADP + D-Xylulose 5-phosphate (R01639, EC 2.7.1.17). Catalysed by xylulokinase: 108630842.

[Reaction sequence 12]
1) AMP <=> IMP. AMP + H2O <=> IMP + Ammonia (R00181, EC 3.5.4.6). Catalysed by AMP deaminase: AMPdeam (108629332).
2) IMP <=> Inosine. IMP + H2O <=> Inosine + Orthophosphate (R01126, EC 3.1.3.5). Catalysed by 5'-nucleotidase: Nt5b (108631860); 5'-nucleotidase: 108627667.
3) From the substrate of step 1: AMP <=> Adenosine. AMP + H2O <=> Adenosine + Orthophosphate (R00183, EC 3.1.3.5). Catalysed by 5'-nucleotidase: Nt5b; 5'-nucleotidase: 108627667.
4) Adenosine <=> Inosine. Adenosine + H2O <=> Inosine + Ammonia (R01560, EC 3.5.4.4). Catalysed by adenosine deaminase CECR1: 113464759.
5) Inosine <=> Hypoxanthine. Inosine + Orthophosphate <=> Hypoxanthine + alpha-D-Ribose 1-phosphate (R01863, EC 2.4.2.1). Catalysed by purine-nucleoside phosphorylase: 108627257.
6) Hypoxanthine <=> Xanthine. Hypoxanthine + NAD+ + H2O <=> Xanthine + NADH + H+ (R01768, EC 1.17.1.4). Catalysed by xanthine dehydrogenase/oxidase: 108630201, 108630202. Alternatively: Hypoxanthine + Oxygen + H2O <=> Xanthine + Hydrogen peroxide (R01769, EC 1.17.3.2). Catalysed by xanthine dehydrogenase/oxidase: 108630201, 108630202.
7) Xanthine <=> Urate. Xanthine + NAD+ + H2O <=> Urate + NADH + H+ (R02103, EC 1.17.1.4). Catalysed by xanthine dehydrogenase/oxidase: 108630201, 108630202. Alternatively: Xanthine + H2O + Oxygen <=> Urate + Hydrogen peroxide (R02107, EC 1.17.3.2). Catalysed by xanthine dehydrogenase/oxidase: 108630201, 108630202.

[Reaction sequence 13]
1) ADP <=> dADP. dADP + Thioredoxin disulfide + H2O <=> Thioredoxin + ADP (R02017, EC 1.17.4.1). Catalysed by ribonucleoside-diphosphate reductase subunit M1: RnrL (108622027); ribonucleoside-diphosphate reductase subunit M2: RnrS (108630539).
2) dADP <=> dATP. ATP + dADP <=> ADP + dATP (R01137, EC 2.7.4.6). Catalysed by nucleoside-diphosphate kinase: awd (108621969), 108624231, nmdyn-D7 (108626126); adenylate/nucleoside-diphosphate kinase: 108631100.
3) New starting compound: GDP <=> dGDP. dGDP + Thioredoxin disulfide + H2O <=> GDP + Thioredoxin (R02019, EC 1.17.4.1). Catalysed by ribonucleoside-diphosphate reductase subunit M1: RnrL; ribonucleoside-diphosphate reductase subunit M2: RnrS.
4) dGDP <=> dGTP. ATP + dGDP <=> ADP + dGTP (R01857, EC 2.7.4.6). Catalysed by nucleoside-diphosphate kinase: awd, 108624231, nmdyn-D7; adenylate/nucleoside-diphosphate kinase: 108631100.
5) New starting compound: CDP <=> dCDP. dCDP + Thioredoxin disulfide + H2O <=> Thioredoxin + CDP (R02024, EC 1.17.4.1). Catalysed by ribonucleoside-diphosphate reductase subunit M1: RnrL; ribonucleoside-diphosphate reductase subunit M2: RnrS.
6) dCDP <=> dCTP. ATP + dCDP <=> ADP + dCTP (R02326, EC 2.7.4.6). Catalysed by nucleoside-diphosphate kinase: awd, 108624231, nmdyn-D7; adenylate/nucleoside-diphosphate kinase: 108631100.
7) New starting compound: UDP <=> dUDP. dUDP + Thioredoxin disulfide + H2O <=> Thioredoxin + UDP (R02018, EC 1.17.4.1). Catalysed by ribonucleoside-diphosphate reductase subunit M1: RnrL; ribonucleoside-diphosphate reductase subunit M2: RnrS.
8) dUDP <=> dUTP. ATP + dUDP <=> ADP + dUTP (R02331, EC 2.7.4.6). Catalysed by nucleoside-diphosphate kinase: awd, 108624231, nmdyn-D7; adenylate/nucleoside-diphosphate kinase: 108631100.

[Reaction sequence 14]
1) Glycine <=> 5-Aminolevulinate. Succinyl-CoA + Glycine <=> 5-Aminolevulinate + CoA + CO2 (R00830, EC 2.3.1.37). Catalysed by 5-aminolevulinate synthase: Alas (108624863).
2) 5-Aminolevulinate <=> Porphobilinogen. 2 5-Aminolevulinate <=> Porphobilinogen + 2 H2O (R00036, EC 4.2.1.24). Catalysed by porphobilinogen synthase: Pbgs (108625340).
3) Porphobilinogen <=> Hydroxymethylbilane. 4 Porphobilinogen + H2O <=> Hydroxymethylbilane + 4 Ammonia (R00084, EC 2.5.1.61). Catalysed by hydroxymethylbilane synthase: l(3)02640 (108624511).
4) Hydroxymethylbilane <=> Uroporphyrinogen III. Hydroxymethylbilane <=> Uroporphyrinogen III + H2O (R03165, EC 4.2.1.75). Catalysed by uroporphyrinogen-III synthase: Uros1 (108628143).
5) Uroporphyrinogen III <=> Coproporphyrinogen III. Uroporphyrinogen III <=> Coproporphyrinogen III + 4 CO2 (R03197, EC 4.1.1.37). Catalysed by uroporphyrinogen decarboxylase: Urod (108626727).
6) Coproporphyrinogen III <=> Protoporphyrinogen IX. Coproporphyrinogen III + Oxygen <=> Protoporphyrinogen IX + 2 CO2 + 2 H2O (R03220, EC 1.3.3.3). Catalysed by coproporphyrinogen III oxidase: Coprox (108623932).
7) Protoporphyrinogen IX <=> Protoporphyrin. Protoporphyrinogen IX + 3 Oxygen <=> Protoporphyrin + 3 Hydrogen peroxide (R03222, EC 1.3.3.4). Catalysed by protoporphyrinogen/coproporphyrinogen III oxidase: Ppox (108627283).
8) Protoporphyrin <=> Heme. Protoporphyrin + Fe2+ <=> Heme + 2 H+ (R00310, EC 4.98.1.1). Catalysed by protoporphyrin/coproporphyrin ferrochelatase: FeCH (108624226).

[Reaction sequence 15 (genes listed for only part of it)]
1) 4-Hydroxybenzoate + all-trans-Polyprenyl diphosphate <=> 4-Hydroxy-3-polyprenylbenzoate. all-trans-Polyprenyl diphosphate + 4-Hydroxybenzoate <=> 4-Hydroxy-3-polyprenylbenzoate + Diphosphate (R05000, EC 2.5.1.39). Catalysed by 4-hydroxybenzoate polyprenyltransferase: Coq2 (108631680).
2) 4-Hydroxy-3-polyprenylbenzoate <=> 3,4-Dihydroxy-5-polyprenylbenzoate. 4-Hydroxy-3-polyprenylbenzoate + 2 Reduced [2Fe-2S] ferredoxin + Oxygen + 2 H+ <=> 3,4-Dihydroxy-5-polyprenylbenzoate + 2 Oxidized [2Fe-2S] ferredoxin + H2O (R08770, EC 1.14.15.45). Catalysed by 4-hydroxy-3-polyprenylbenzoate 5-hydroxylase / 2-methoxy-6-polyprenylphenol 4-hydroxylase: Coq6 (108622830).
3) 3,4-Dihydroxy-5-polyprenylbenzoate <=> 3-Methoxy-4-hydroxy-5-polyprenylbenzoate. 3,4-Dihydroxy-5-polyprenylbenzoate + S-Adenosyl-L-methionine <=> 3-Methoxy-4-hydroxy-5-polyprenylbenzoate + S-Adenosyl-L-homocysteine (R08771, EC 2.1.1.114). Catalysed by polyprenyldihydroxybenzoate methyltransferase / 3-demethylubiquinol 3-O-methyltransferase: Coq3 (108625765).
4) 3-Methoxy-4-hydroxy-5-polyprenylbenzoate <=> 2-Polyprenyl-6-methoxyphenol. 3-Methoxy-4-hydroxy-5-polyprenylbenzoate <=> 2-Polyprenyl-6-methoxyphenol + CO2 (R08772, EC 4.1.1.130). Catalysed by 4-hydroxy-3-methoxy-5-polyprenylbenzoate decarboxylase: 108627571.
5) 2-Polyprenyl-6-methoxyphenol <=> 2-Methoxy-6-all-trans-polyprenyl-1,4-benzoquinol. 2-Polyprenyl-6-methoxyphenol + 2 Reduced [2Fe-2S] ferredoxin + Oxygen + 2 H+ <=> 2-Methoxy-6-all-trans-polyprenyl-1,4-benzoquinol + 2 Oxidized [2Fe-2S] ferredoxin + H2O (R13426, EC 1.14.15.46). Catalysed by 4-hydroxy-3-polyprenylbenzoate 5-hydroxylase / 2-methoxy-6-polyprenylphenol 4-hydroxylase: Coq6.
6) 2-Methoxy-6-all-trans-polyprenyl-1,4-benzoquinol <=> 5-Methoxy-2-methyl-3-(all-trans-polyprenyl)benzene-1,4-diol. S-Adenosyl-L-methionine + 2-Methoxy-6-all-trans-polyprenyl-1,4-benzoquinol <=> S-Adenosyl-L-homocysteine + 5-Methoxy-2-methyl-3-(all-trans-polyprenyl)benzene-1,4-diol (R09737, EC 2.1.1.201). Catalysed by 2-methoxy-6-polyprenyl-1,4-benzoquinol methylase: Coq5 (108631740).
7) 5-Methoxy-2-methyl-3-(all-trans-polyprenyl)benzene-1,4-diol => 2-Polyprenyl-3-methyl-6-methoxy-1,4-benzoquinone. Reaction R13456. No gene is listed for this step.
8) 2-Polyprenyl-3-methyl-6-methoxy-1,4-benzoquinone <=> 2-Polyprenyl-3-methyl-5-hydroxy-6-methoxy-1,4-benzoquinone. 2-Polyprenyl-3-methyl-6-methoxy-1,4-benzoquinone + NADH + Oxygen <=> 2-Polyprenyl-3-methyl-5-hydroxy-6-methoxy-1,4-benzoquinone + NAD+ + H2O (R13408, EC 1.14.13.253). Catalysed by 3-demethoxyubiquinone 3-hydroxylase (NADH): Coq7 (108630996).
9) 2-Polyprenyl-3-methyl-5-hydroxy-6-methoxy-1,4-benzoquinone <=> Ubiquinone. 2-Polyprenyl-3-methyl-5-hydroxy-6-methoxy-1,4-benzoquinone + S-Adenosyl-L-methionine <=> Ubiquinone + S-Adenosyl-L-homocysteine (R08781, EC 2.1.1.64). Catalysed by polyprenyldihydroxybenzoate methyltransferase / 3-demethylubiquinol 3-O-methyltransferase: Coq3.

[Reaction sequence 16]
1) Acetyl-CoA <=> Acetoacetyl-CoA. Reaction R00238 (Acat1, Acat2, yip2, Mtpbeta), as in step 28 of reaction sequence 2.
2) Acetoacetyl-CoA + Acetyl-CoA <=> (S)-3-Hydroxy-3-methylglutaryl-CoA. (S)-3-Hydroxy-3-methylglutaryl-CoA + CoA <=> Acetyl-CoA + H2O + Acetoacetyl-CoA (R01978, EC 2.3.3.10). Catalysed by hydroxymethylglutaryl-CoA synthase: Hmgs (108626746).
3) (S)-3-Hydroxy-3-methylglutaryl-CoA <=> (R)-Mevalonate. (R)-Mevalonate + CoA + 2 NADP+ <=> (S)-3-Hydroxy-3-methylglutaryl-CoA + 2 NADPH + 2 H+ (R02082, EC 1.1.1.34). Catalysed by hydroxymethylglutaryl-CoA reductase (NADPH): Hmgcr (108629833).
4) (R)-Mevalonate <=> (R)-5-Phosphomevalonate. ATP + (R)-Mevalonate <=> ADP + (R)-5-Phosphomevalonate (R02245, EC 2.7.1.36). Catalysed by mevalonate kinase: 108626914.
5) (R)-5-Phosphomevalonate <=> (R)-5-Diphosphomevalonate. ATP + (R)-5-Phosphomevalonate <=> ADP + (R)-5-Diphosphomevalonate (R03245, EC 2.7.4.2). Catalysed by phosphomevalonate kinase: Pmvk (108631557).
6) (R)-5-Diphosphomevalonate <=> Isopentenyl diphosphate. ATP + (R)-5-Diphosphomevalonate <=> ADP + Orthophosphate + Isopentenyl diphosphate + CO2 (R01121, EC 4.1.1.33). Catalysed by diphosphomevalonate decarboxylase: Mvd (108628051).
7) Isopentenyl diphosphate <=> Dimethylallyl diphosphate (R01123, EC 5.3.3.2). Catalysed by isopentenyl-diphosphate Delta-isomerase: Idi (108625101).

[Reaction sequence 17]
1) trans,trans-Farnesyl diphosphate <=> (2E,6E)-Farnesol. trans,trans-Farnesyl diphosphate + 2 H2O <=> (2E,6E)-Farnesol + 2 Orthophosphate (R08144, EC 3.1.3.-). Catalysed by farnesyl diphosphate phosphatase: 108632885.
2) (2E,6E)-Farnesol <=> 2-trans,6-trans-Farnesal. (2E,6E)-Farnesol + NADP+ <=> 2-trans,6-trans-Farnesal + NADPH + H+ (R03264, EC 1.1.1.216). Catalysed by NADP+-dependent farnesol dehydrogenase: 108623174, 108630799, 108630800.
3) 2-trans,6-trans-Farnesal <=> Farnesoic acid. 2-trans,6-trans-Farnesal + NAD+ + H2O <=> Farnesoic acid + NADH + H+ (R08146, EC 1.2.1.3). Catalysed by aldehyde dehydrogenase (NAD+): 108627138, Aldh (108629258).
4) Farnesoic acid <=> Methyl farnesoate. Farnesoic acid + S-Adenosyl-L-methionine <=> Methyl farnesoate + S-Adenosyl-L-homocysteine (R08147, EC 2.1.1.325). Catalysed by juvenile hormone-III synthase: jhamt (108623758).
5) Methyl farnesoate <=> Juvenile hormone III. Methyl farnesoate + [Reduced NADPH---hemoprotein reductase] + Oxygen <=> Juvenile hormone III + [Oxidized NADPH---hemoprotein reductase] + H2O (R08148, EC 1.14.14.127). Catalysed by methyl farnesoate epoxidase / farnesoate epoxidase: 108622763, 108626525, 108628064.
6) From the product of step 3: Farnesoic acid <=> Juvenile hormone III acid. Farnesoic acid + [Reduced NADPH---hemoprotein reductase] + Oxygen <=> Juvenile hormone III acid + [Oxidized NADPH---hemoprotein reductase] + H2O (R10925, EC 1.14.14.128). Catalysed by methyl farnesoate epoxidase / farnesoate epoxidase: 108622763, 108626525, 108628064.
7) Juvenile hormone III acid <=> Juvenile hormone III. Juvenile hormone III acid + S-Adenosyl-L-methionine <=> Juvenile hormone III + S-Adenosyl-L-homocysteine (R08151, EC 2.1.1.325). Catalysed by juvenile hormone-III synthase: jhamt.

[Reaction sequence 18]
1) Uracil <=> 5,6-Dihydrouracil. 5,6-Dihydrouracil + NADP+ <=> Uracil + NADPH + H+ (R00978, EC 1.3.1.2). Catalysed by dihydropyrimidine dehydrogenase (NADP+): su(r) (108622367).
2) 5,6-Dihydrouracil <=> 3-Ureidopropionate. 5,6-Dihydrouracil + H2O <=> 3-Ureidopropionate (R02269, EC 3.5.2.2). Catalysed by dihydropyrimidinase: CRMP (108623063).
3) 3-Ureidopropionate <=> beta-Alanine. 3-Ureidopropionate + H2O <=> beta-Alanine + CO2 + Ammonia (R00905, EC 3.5.1.6). Catalysed by beta-ureidopropionase: pyd3 (108631425).
4) New starting compound: Thymine <=> (R)-5,6-Dihydrothymine. (R)-5,6-Dihydrothymine + NADP+ <=> Thymine + NADPH + H+ (R01415, EC 1.3.1.2). Catalysed by dihydropyrimidine dehydrogenase (NADP+): su(r).
5) (R)-5,6-Dihydrothymine <=> (R)-3-Ureidoisobutyrate. (R)-5,6-Dihydrothymine + H2O <=> (R)-3-Ureidoisobutyrate (R03055, EC 3.5.2.2). Catalysed by dihydropyrimidinase: CRMP.
6) (R)-3-Ureidoisobutyrate <=> (R)-3-Amino-2-methylpropanoate. (R)-3-Ureidoisobutyrate + H2O <=> (R)-3-Amino-2-methylpropanoate + CO2 + Ammonia (R04666, EC 3.5.1.6). Catalysed by beta-ureidopropionase: pyd3.

[Reaction sequence 19]
1) Propanoyl-CoA <=> Propenoyl-CoA. Electron-transferring flavoprotein + Propanoyl-CoA <=> Reduced electron-transferring flavoprotein + Propenoyl-CoA (R04432, EC 1.3.8.1). Catalysed by butyryl-CoA dehydrogenase: Arc42.
2) Propenoyl-CoA <=> 3-Hydroxypropionyl-CoA. 3-Hydroxypropionyl-CoA <=> Propenoyl-CoA + H2O (R03045, EC 4.2.1.17). Catalysed by enoyl-CoA hydratase: 108623312, Echs1; enoyl-CoA hydratase / long-chain 3-hydroxyacyl-CoA dehydrogenase: Mtpalpha.
3) 3-Hydroxypropionyl-CoA <=> 3-Hydroxypropanoate. 3-Hydroxypropanoate + CoA <=> 3-Hydroxypropionyl-CoA + H2O (R03158, EC 3.1.2.4). Catalysed by 3-hydroxyisobutyryl-CoA hydrolase: Hibch (108626627).
4) 3-Hydroxypropanoate <=> 3-Oxopropanoate. 3-Hydroxypropanoate + NAD+ <=> 3-Oxopropanoate + NADH + H+ (R01608, EC 1.1.1.59). Catalysed by 3-hydroxyisobutyrate/3-hydroxypropionate dehydrogenase: 108631411.
5) 3-Oxopropanoate <=> Acetyl-CoA. 3-Oxopropanoate + CoA + NAD+ <=> Acetyl-CoA + CO2 + NADH + H+ (R00705, EC 1.2.1.18, 1.2.1.27). Catalysed by malonate-semialdehyde dehydrogenase (acetylating) / methylmalonate-semialdehyde dehydrogenase: 113464216. Alternatively: 3-Oxopropanoate + CoA + NADP+ <=> Acetyl-CoA + CO2 + NADPH + H+ (R00706, EC 1.2.1.18). Catalysed by malonate-semialdehyde dehydrogenase (acetylating) / methylmalonate-semialdehyde dehydrogenase: 113464216.

[Reaction sequence 20]
1) IMP <=> Xanthosine 5'-phosphate. IMP + NAD+ + H2O <=> Xanthosine 5'-phosphate + NADH + H+ (R01130, EC 1.1.1.205). Catalysed by IMP dehydrogenase: ras (108624606).
2) Xanthosine 5'-phosphate <=> GMP. ATP + Xanthosine 5'-phosphate + Ammonia <=> AMP + Diphosphate + GMP (R01230, EC 6.3.5.2). Catalysed by GMP synthase (glutamine-hydrolysing): bur (108629159). Alternatively: ATP + Xanthosine 5'-phosphate + L-Glutamine + H2O <=> AMP + Diphosphate + GMP + L-Glutamate (R01231, EC 6.3.5.2). Catalysed by GMP synthase (glutamine-hydrolysing): bur.
3) GMP <=> GDP. ATP + GMP <=> ADP + GDP (R00332, EC 2.7.4.8). Catalysed by guanylate kinase: 108624639.
4) GDP <=> GTP. ATP + GDP <=> ADP + GTP (R00330, EC 2.7.4.6). Catalysed by nucleoside-diphosphate kinase: awd, 108624231, nmdyn-D7; adenylate/nucleoside-diphosphate kinase: 108631100.

[Reaction sequence 21]
1) UMP <=> UDP. ATP + UMP <=> ADP + UDP (R00158, EC 2.7.4.14). Catalysed by UMP-CMP kinase: Dak1 (108630294).
2) UDP <=> UTP. ATP + UDP <=> ADP + UTP (R00156, EC 2.7.4.6). Catalysed by nucleoside-diphosphate kinase: awd, 108624231, nmdyn-D7; adenylate/nucleoside-diphosphate kinase: 108631100.
3) UTP <=> CTP. ATP + UTP + Ammonia <=> ADP + Orthophosphate + CTP (R00571, EC 6.3.4.2). Catalysed by CTP synthase: Ctps (108631573). Alternatively: ATP + UTP + L-Glutamine + H2O <=> ADP + Orthophosphate + CTP + L-Glutamate (R00573, EC 6.3.4.2). Catalysed by CTP synthase: Ctps.
4) CTP <=> CDP. ATP + CDP <=> ADP + CTP (R00570, EC 2.7.4.6). Catalysed by nucleoside-diphosphate kinase: awd, 108624231, nmdyn-D7; adenylate/nucleoside-diphosphate kinase: 108631100.

[Reaction sequence 22]
1) Tetrahydrofolate <=> 5,10-Methylenetetrahydrofolate. 5,10-Methylenetetrahydrofolate + Glycine + H2O <=> Tetrahydrofolate + L-Serine (R00945, EC 2.1.2.1). Catalysed by glycine hydroxymethyltransferase: Shmt (108625541).

The pathway described above: Metabolic pathways - Ceratina calcarata (carpenter bee)
KEGG pathway ccal01100
